Transport, periplasmatic in Escherichia coli KTE24 (part 4 of 6)
Subsystem of AGORA2 Escherichia coli KTE24, a genome-scale metabolic model of Escherichia coli KTE24, version 2.01. It holds 1155 reactions.

575. glycine betaine diffusion extracellular to periplasm (GLYBtex)
   glycine betaine [extracellular space] <=> glycine betaine [periplasm]

576. Glycine betaine transport via ABC system, periplasmatic (GLYBabcpp)
   ATP [cytosol] + glycine betaine [periplasm] + H2O [cytosol] => ADP [cytosol] + glycine betaine [cytosol] + H+ [cytosol] + phosphate [cytosol]

577. Glycine betaine transport via proton symport, reversible, periplasmatic (GLYBt2rpp)
   glycine betaine [periplasm] + H+ [periplasm] <=> glycine betaine [cytosol] + H+ [cytosol]

578. Glycerol 3-phosphate diffusion extracellular to periplasm (GLYC3Ptex)
   Glycerol 3-phosphate [extracellular space] <=> Glycerol 3-phosphate [periplasm]

579. sn-Glycerol 3-phosphate transport via ABC system, periplasmatic (GLYC3Pabcpp), EC 3.6.3.20
   ATP [cytosol] + Glycerol 3-phosphate [periplasm] + H2O [cytosol] => ADP [cytosol] + Glycerol 3-phosphate [cytosol] + H+ [cytosol] + phosphate [cytosol]

580. glycerol-3-phosphate transport in via proton symport irreversible, periplasmatic (GLYC3Ptipp)
   Glycerol 3-phosphate [periplasm] + H+ [periplasm] => Glycerol 3-phosphate [cytosol] + H+ [cytosol]

581. glycolate diffusion extracellular to periplasm (GLYCLTtex)
   glycolate [extracellular space] <=> glycolate [periplasm]

582. glycolate transport via proton symport, reversible, periplasmatic (GLYCLTt2rpp)
   glycolate [periplasm] + H+ [periplasm] <=> glycolate [cytosol] + H+ [cytosol]

583. Gly-Cys diffusion extracellular to periplasm (GLYCYStex)
   Gly-Cys [extracellular space] <=> Gly-Cys [periplasm]

584. Gly-Cys ABC transporter, periplasmatic (GLYCYSabcpp)
   ATP [cytosol] + Gly-Cys [periplasm] + H2O [cytosol] => ADP [cytosol] + Gly-Cys [cytosol] + H+ [cytosol] + phosphate [cytosol]

585. Glycerol diffusion extracellular to periplasm (GLYCtex)
   Glycerol [extracellular space] <=> Glycerol [periplasm]

586. Glycerol Transport via Channel, periplasmatic (GLYCtpp)
   Glycerol [cytosol] <=> Glycerol [periplasm]

587. Glycyl-L-glutamine diffusion extracellular to periplasm (GLYGLNtex)
   Glycyl-L-glutamine [extracellular space] <=> Glycyl-L-glutamine [periplasm]

588. Glycyl-L-glutamine transport via ABC system, periplasmatic (GLYGLNabcpp)
   ATP [cytosol] + Glycyl-L-glutamine [periplasm] + H2O [cytosol] => ADP [cytosol] + Glycyl-L-glutamine [cytosol] + H+ [cytosol] + phosphate [cytosol]

589. Glycyl-L-glutamate diffusion extracellular to periplasm (GLYGLUtex)
   Glycyl-L-glutamate [extracellular space] <=> Glycyl-L-glutamate [periplasm]

590. Glycyl-L-glutamate transport via ABC system, periplasmatic (GLYGLUabcpp)
   ATP [cytosol] + Glycyl-L-glutamate [periplasm] + H2O [cytosol] => ADP [cytosol] + Glycyl-L-glutamate [cytosol] + H+ [cytosol] + phosphate [cytosol]

591. Glycylleucine diffusion extracellular to periplasm (GLYLEUtex)
   Glycylleucine [extracellular space] <=> Glycylleucine [periplasm]

592. Transport of Glycylleucine by the Apical Pept1 Amino Acid Transporters, periplasmatic (GLYLEUPEPT1tcpp)
   Glycylleucine [periplasm] + H+ [periplasm] => Glycylleucine [cytosol] + H+ [cytosol]

593. Glycyl-L-methionine diffusion extracellular to periplasm (GLYMETtex)
   Glycyl-L-methionine [extracellular space] <=> Glycyl-L-methionine [periplasm]

594. Glycyl-L-methionine transport via ABC system, periplasmatic (GLYMETabcpp)
   ATP [cytosol] + Glycyl-L-methionine [periplasm] + H2O [cytosol] => ADP [cytosol] + Glycyl-L-methionine [cytosol] + H+ [cytosol] + phosphate [cytosol]

595. Glycylphenylalanine diffusion extracellular to periplasm (GLYPHEtex)
   Glycylphenylalanine [extracellular space] <=> Glycylphenylalanine [periplasm]

596. Glycyl-L-phenylalanine transport via ABC system, periplasmatic (GLYPHEabcpp)
   ATP [cytosol] + Glycylphenylalanine [periplasm] + H2O [cytosol] => ADP [cytosol] + Glycylphenylalanine [cytosol] + H+ [cytosol] + phosphate [cytosol]

597. Glycylproline diffusion extracellular to periplasm (GLYPROtex)
   Glycylproline [extracellular space] <=> Glycylproline [periplasm]

598. Glycyl-L-proline transport via ABC system, periplasmatic (GLYPROabcpp)
   ATP [cytosol] + Glycylproline [periplasm] + H2O [cytosol] => ADP [cytosol] + Glycylproline [cytosol] + H+ [cytosol] + phosphate [cytosol]

599. Glycyl-L-tyrosine diffusion extracellular to periplasm (GLYTYRtex)
   Glycyl-L-tyrosine [extracellular space] <=> Glycyl-L-tyrosine [periplasm]

600. Glycyl-L-tyrosine transport via ABC system, periplasmatic (GLYTYRabcpp)
   ATP [cytosol] + Glycyl-L-tyrosine [periplasm] + H2O [cytosol] => ADP [cytosol] + Glycyl-L-tyrosine [cytosol] + H+ [cytosol] + phosphate [cytosol]

601. Glycine diffusion extracellular to periplasm (GLYtex)
   Glycine [extracellular space] <=> Glycine [periplasm]

602. Glycine Reversible Transport via Proton Symport, periplasmatic (GLYt2rpp)
   Glycine [periplasm] + H+ [periplasm] <=> Glycine [cytosol] + H+ [cytosol]

603. Gemfibrozil 1-O-Beta-Glucuronide diffusion extracellular to periplasm (GMFL_GLCtex)
   Gemfibrozil 1-O-Beta-Glucuronide [extracellular space] <=> Gemfibrozil 1-O-Beta-Glucuronide [periplasm]

604. Glucuronate transport in via proton symport Gemfibrozil 1-O-Beta-Glucuronide, periplasmatic (GMFL_GLCt2pp)
   Gemfibrozil 1-O-Beta-Glucuronide [periplasm] + H+ [periplasm] => Gemfibrozil 1-O-Beta-Glucuronide [cytosol] + H+ [cytosol]

605. M3 Glucuronide diffusion extracellular to periplasm (GMFL_MIII_GLCtex)
   M3 Glucuronide [extracellular space] <=> M3 Glucuronide [periplasm]

606. Glucuronate transport in via proton symport M3 Glucuronide, periplasmatic (GMFL_MIII_GLCt2pp)
   M3 Glucuronide [periplasm] + H+ [periplasm] => M3 Glucuronide [cytosol] + H+ [cytosol]

607. beta-glucuronidase reaction product export Gemfibrozil M3 (Benzoic Acid Metabolite), periplasmatic (GMFL_MIIItepp)
   Gemfibrozil M3 (Benzoic Acid Metabolite) [cytosol] => Gemfibrozil M3 (Benzoic Acid Metabolite) [periplasm]

608. Gemfibrozil M3 (Benzoic Acid Metabolite) diffusion extracellular to periplasm (GMFL_MIIItex)
   Gemfibrozil M3 (Benzoic Acid Metabolite) [extracellular space] <=> Gemfibrozil M3 (Benzoic Acid Metabolite) [periplasm]

609. M2 Glucuronide diffusion extracellular to periplasm (GMFL_MII_GLCtex)
   M2 Glucuronide [extracellular space] <=> M2 Glucuronide [periplasm]

610. Glucuronate transport in via proton symport M2 Glucuronide, periplasmatic (GMFL_MII_GLCt2pp)
   M2 Glucuronide [periplasm] + H+ [periplasm] => M2 Glucuronide [cytosol] + H+ [cytosol]

611. beta-glucuronidase reaction product export Gemfibrozil M2 (Benzyl Alcohol Metabolite), periplasmatic (GMFL_MIItepp)
   Gemfibrozil M2 (Benzyl Alcohol Metabolite) [cytosol] => Gemfibrozil M2 (Benzyl Alcohol Metabolite) [periplasm]

612. Gemfibrozil M2 (Benzyl Alcohol Metabolite) diffusion extracellular to periplasm (GMFL_MIItex)
   Gemfibrozil M2 (Benzyl Alcohol Metabolite) [extracellular space] <=> Gemfibrozil M2 (Benzyl Alcohol Metabolite) [periplasm]

613. M1 Glucuronide diffusion extracellular to periplasm (GMFL_MI_GLCtex)
   M1 Glucuronide [extracellular space] <=> M1 Glucuronide [periplasm]

614. Glucuronate transport in via proton symport M1 Glucuronide, periplasmatic (GMFL_MI_GLCt2pp)
   M1 Glucuronide [periplasm] + H+ [periplasm] => M1 Glucuronide [cytosol] + H+ [cytosol]

615. beta-glucuronidase reaction product export Gemfibrozil M1 (4-Ring Hydroxylated Metabolite), periplasmatic (GMFL_MItepp)
   Gemfibrozil M1 (4-Ring Hydroxylated Metabolite) [cytosol] => Gemfibrozil M1 (4-Ring Hydroxylated Metabolite) [periplasm]

616. Gemfibrozil M1 (4-Ring Hydroxylated Metabolite) diffusion extracellular to periplasm (GMFL_MItex)
   Gemfibrozil M1 (4-Ring Hydroxylated Metabolite) [extracellular space] <=> Gemfibrozil M1 (4-Ring Hydroxylated Metabolite) [periplasm]

617. beta-glucuronidase reaction product export Gemfibrozil, periplasmatic (GMFLtepp)
   Gemfibrozil [cytosol] => Gemfibrozil [periplasm]

618. Gemfibrozil diffusion extracellular to periplasm (GMFLtex)
   Gemfibrozil [extracellular space] <=> Gemfibrozil [periplasm]

619. Guanosine diffusion extracellular to periplasm (GSNtex)
   Guanosine [extracellular space] <=> Guanosine [periplasm]

620. Guanosine Transport in via Proton Symport Reversible, periplasmatic (GSNt2rpp)
   Guanosine [periplasm] + H+ [periplasm] <=> Guanosine [cytosol] + H+ [cytosol]

621. glucuronide-thiomethyl-acetaminophen conjugate diffusion extracellular to periplasm (GTACMPtex)
   glucuronide-thiomethyl-acetaminophen conjugate [extracellular space] <=> glucuronide-thiomethyl-acetaminophen conjugate [periplasm]

622. Glucuronate transport in via proton symport glucuronide-thiomethyl-acetaminophen conjugate, periplasmatic (GTACMPt2pp)
   glucuronide-thiomethyl-acetaminophen conjugate [periplasm] + H+ [periplasm] => glucuronide-thiomethyl-acetaminophen conjugate [cytosol] + H+ [cytosol]

623. Water diffusion extracellular to periplasm (H2Otex)
   H2O [extracellular space] <=> H2O [periplasm]

624. H2O Transport via Diffusion, periplasmatic (H2Otpp)
   H2O [periplasm] <=> H2O [cytosol]

625. hydrogen transport, periplasmatic (H2tdpp)
   Hydrogen [cytosol] <=> Hydrogen [periplasm]

626. Hydrogen diffusion extracellular to periplasm (H2tex)
   Hydrogen [extracellular space] <=> Hydrogen [periplasm]

627. Hexadecanoate (n-C16:0) diffusion extracellular to periplasm (HDCAtex)
   Hexadecanoate (n-C16:0) [extracellular space] <=> Hexadecanoate (n-C16:0) [periplasm]

628. Hexadecanoate transport via proton symport, periplasmatic (HDCAt2pp)
   H+ [periplasm] + Hexadecanoate (n-C16:0) [periplasm] => H+ [cytosol] + Hexadecanoate (n-C16:0) [cytosol]

629. hexanesulfonate diffusion extracellular to periplasm (HEXStex)
   hexanesulfonate [extracellular space] <=> hexanesulfonate [periplasm]

630. hexanesulfonate transport via ABC system, periplasmatic (HEXSabcpp)
   ATP [cytosol] + H2O [cytosol] + hexanesulfonate [periplasm] => ADP [cytosol] + H+ [cytosol] + hexanesulfonate [cytosol] + phosphate [cytosol]

631. Mercury (Hg+2) ABC transporter, periplasmatic (HG2abcpp)
   ATP [cytosol] + H2O [cytosol] + Hg2+ [cytosol] => ADP [cytosol] + H+ [cytosol] + Hg2+ [periplasm] + phosphate [cytosol]

632. Hg2+ diffusion extracellular to periplasm (HG2tex)
   Hg2+ [extracellular space] <=> Hg2+ [periplasm]

633. L-histidine diffusion extracellular to periplasm (HIS_Ltex)
   L-histidine [extracellular space] <=> L-histidine [periplasm]

634. Transport of L-Histidine by Y+ Transporter, periplasmatic (HISCAT1pp)
   L-histidine [cytosol] <=> L-histidine [periplasm]

635. L-histidine transport via ABC system, periplasmatic (HISabcpp), EC 3.6.3.21
   ATP [cytosol] + H2O [cytosol] + L-histidine [periplasm] => ADP [cytosol] + H+ [cytosol] + L-histidine [cytosol] + phosphate [cytosol]

636. L histidine transport in via proton symport, periplasmatic (HISt2pp)
   H+ [periplasm] + L-histidine [periplasm] => H+ [cytosol] + L-histidine [cytosol]

637. Hesperetin 3,7-Diglucuronide diffusion extracellular to periplasm (HST_37_DIGLCtex)
   Hesperetin 3,7-Diglucuronide [extracellular space] <=> Hesperetin 3,7-Diglucuronide [periplasm]

638. Glucuronate transport in via proton symport Hesperetin 3 7-Diglucuronide, periplasmatic (HST_37_DIGLCt2pp)
   H+ [periplasm] + Hesperetin 3,7-Diglucuronide [periplasm] => H+ [cytosol] + Hesperetin 3,7-Diglucuronide [cytosol]

639. Hesperetin 3-O-Glucuronide 7-Sulfate diffusion extracellular to periplasm (HST_3GLC_7Stex)
   Hesperetin 3-O-Glucuronide 7-Sulfate [extracellular space] <=> Hesperetin 3-O-Glucuronide 7-Sulfate [periplasm]

640. Glucuronate transport in via proton symport Hesperetin 3-O-Glucuronide 7-Sulfate, periplasmatic (HST_3GLC_7St2pp)
   H+ [periplasm] + Hesperetin 3-O-Glucuronide 7-Sulfate [periplasm] => H+ [cytosol] + Hesperetin 3-O-Glucuronide 7-Sulfate [cytosol]

641. Hesperetin 3-O-Glucuronide (Aglycone Of Hesperidin) diffusion extracellular to periplasm (HST_3_GLCtex)
   Hesperetin 3-O-Glucuronide (Aglycone Of Hesperidin) [extracellular space] <=> Hesperetin 3-O-Glucuronide (Aglycone Of Hesperidin) [periplasm]

642. Glucuronate transport in via proton symport Hesperetin 3-O-Glucuronide (Aglycone Of Hesperidin), periplasmatic (HST_3_GLCt2pp)
   H+ [periplasm] + Hesperetin 3-O-Glucuronide (Aglycone Of Hesperidin) [periplasm] => H+ [cytosol] + Hesperetin 3-O-Glucuronide (Aglycone Of Hesperidin) [cytosol]

643. beta-glucuronidase reaction product export Hesperetin 3-O-Glucuronide (Aglycone Of Hesperidin), periplasmatic (HST_3_GLCtepp)
   Hesperetin 3-O-Glucuronide (Aglycone Of Hesperidin) [cytosol] => Hesperetin 3-O-Glucuronide (Aglycone Of Hesperidin) [periplasm]

644. beta-glucuronidase reaction product export Hesperetin 3-O-Sulfate, periplasmatic (HST_3_Stepp)
   Hesperetin 3-O-Sulfate [cytosol] => Hesperetin 3-O-Sulfate [periplasm]

645. Hesperetin 3-O-Sulfate diffusion extracellular to periplasm (HST_3_Stex)
   Hesperetin 3-O-Sulfate [extracellular space] <=> Hesperetin 3-O-Sulfate [periplasm]

646. Hesperetin 7-O-Glucuronide 3-Sulfate diffusion extracellular to periplasm (HST_7GLC_3Stex)
   Hesperetin 7-O-Glucuronide 3-Sulfate [extracellular space] <=> Hesperetin 7-O-Glucuronide 3-Sulfate [periplasm]

647. Glucuronate transport in via proton symport Hesperetin 7-O-Glucuronide 3-Sulfate, periplasmatic (HST_7GLC_3St2pp)
   H+ [periplasm] + Hesperetin 7-O-Glucuronide 3-Sulfate [periplasm] => H+ [cytosol] + Hesperetin 7-O-Glucuronide 3-Sulfate [cytosol]

648. Hesperetin 7-O-Glucuronide (Aglycone Of Hesperidin) diffusion extracellular to periplasm (HST_7_GLCtex)
   Hesperetin 7-O-Glucuronide (Aglycone Of Hesperidin) [extracellular space] <=> Hesperetin 7-O-Glucuronide (Aglycone Of Hesperidin) [periplasm]

649. Glucuronate transport in via proton symport Hesperetin 7-O-Glucuronide (Aglycone Of Hesperidin), periplasmatic (HST_7_GLCt2pp)
   H+ [periplasm] + Hesperetin 7-O-Glucuronide (Aglycone Of Hesperidin) [periplasm] => H+ [cytosol] + Hesperetin 7-O-Glucuronide (Aglycone Of Hesperidin) [cytosol]

650. beta-glucuronidase reaction product export Hesperetin 7-O-Glucuronide (Aglycone Of Hesperidin), periplasmatic (HST_7_GLCtepp)
   Hesperetin 7-O-Glucuronide (Aglycone Of Hesperidin) [cytosol] => Hesperetin 7-O-Glucuronide (Aglycone Of Hesperidin) [periplasm]

651. beta-glucuronidase reaction product export Hesperetin 7-O-Sulfate, periplasmatic (HST_7_Stepp)
   Hesperetin 7-O-Sulfate [cytosol] => Hesperetin 7-O-Sulfate [periplasm]

652. Hesperetin 7-O-Sulfate diffusion extracellular to periplasm (HST_7_Stex)
   Hesperetin 7-O-Sulfate [extracellular space] <=> Hesperetin 7-O-Sulfate [periplasm]

653. beta-glucuronidase reaction product export Hesperetin, periplasmatic (HSTtepp)
   Hesperetin [cytosol] => Hesperetin [periplasm]

654. Hesperetin diffusion extracellular to periplasm (HSTtex)
   Hesperetin [extracellular space] <=> Hesperetin [periplasm]

655. Hypoxanthine diffusion extracellular to periplasm (HXANtex)
   Hypoxanthine [extracellular space] <=> Hypoxanthine [periplasm]

656. Hypoxanthine transport irreversible, periplasmatic (HYXNtipp)
   Hypoxanthine [periplasm] => Hypoxanthine [cytosol]

657. proton diffusion extracellular to periplasm (Htex)
   H+ [extracellular space] <=> H+ [periplasm]

658. ibuprofen acyl glucuronide diffusion extracellular to periplasm (IBUPGLUCtex)
   ibuprofen acyl glucuronide [extracellular space] <=> ibuprofen acyl glucuronide [periplasm]

659. Glucuronate transport in via proton symport ibuprofen acyl glucuronide, periplasmatic (IBUPGLUCt2pp)
   H+ [periplasm] + ibuprofen acyl glucuronide [periplasm] => H+ [cytosol] + ibuprofen acyl glucuronide [cytosol]

660. beta-glucuronidase reaction product export ibuprofen-S, periplasmatic (IBUP_Stepp)
   ibuprofen-S [cytosol] => ibuprofen-S [periplasm]

661. ibuprofen-S diffusion extracellular to periplasm (IBUP_Stex)
   ibuprofen-S [extracellular space] <=> ibuprofen-S [periplasm]

662. L-Idonate diffusion extracellular to periplasm (IDON_Ltex)
   L-Idonate [extracellular space] <=> L-Idonate [periplasm]

663. L-idonate transport via proton symport, reversible, periplasmatic (IDONt2rpp), EC 3.6.3
   H+ [periplasm] + L-Idonate [periplasm] <=> H+ [cytosol] + L-Idonate [cytosol]

664. L-isoleucine diffusion extracellular to periplasm (ILE_Ltex)
   L-isoleucine [extracellular space] <=> L-isoleucine [periplasm]

665. L-isoleucine transport via ABC system, periplasmatic (ILEabcpp)
   ATP [cytosol] + H2O [cytosol] + L-isoleucine [periplasm] => ADP [cytosol] + H+ [cytosol] + L-isoleucine [cytosol] + phosphate [cytosol]

666. L-isoleucine reversible transport via proton symport, periplasmatic (ILEt2rpp)
   H+ [periplasm] + L-isoleucine [periplasm] <=> H+ [cytosol] + L-isoleucine [cytosol]

667. Transport of L-Isoleucine  via Sodium Symport, periplasmatic (ILEt4pp)
   L-isoleucine [periplasm] + Sodium [periplasm] => L-isoleucine [cytosol] + Sodium [cytosol]

668. Indomethacin Glucuronide diffusion extracellular to periplasm (IMN_GLCtex)
   Indomethacin Glucuronide [extracellular space] <=> Indomethacin Glucuronide [periplasm]

669. Glucuronate transport in via proton symport Indomethacin Glucuronide, periplasmatic (IMN_GLCt2pp)
   H+ [periplasm] + Indomethacin Glucuronide [periplasm] => H+ [cytosol] + Indomethacin Glucuronide [cytosol]

670. beta-glucuronidase reaction product export Indomethacin, periplasmatic (IMNtepp)
   Indomethacin [cytosol] => Indomethacin [periplasm]

671. Indomethacin diffusion extracellular to periplasm (IMNtex)
   Indomethacin [extracellular space] <=> Indomethacin [periplasm]

672. indole-3-acetate diffusion extracellular to periplasm (IND3ACtex)
   indole-3-acetate [extracellular space] <=> indole-3-acetate [periplasm]

673. Indole-3-acetate transport in via proton symport reversible, periplasmatic (IND3ACt2rpp)
   H+ [periplasm] + indole-3-acetate [periplasm] <=> H+ [cytosol] + indole-3-acetate [cytosol]

674. Indole diffusion extracellular to periplasm (INDOLEtex)
   Indole [extracellular space] <=> Indole [periplasm]

675. Indole transport via proton symport, reversible, periplasmatic (INDOLEt2rpp)
   H+ [periplasm] + Indole [periplasm] <=> H+ [cytosol] + Indole [cytosol]

676. Inosine diffusion extracellular to periplasm (INStex)
   Inosine [extracellular space] <=> Inosine [periplasm]

677. Inosine Transport in via Proton Symport, Reversible, periplasmatic (INSt2pp)
   H+ [periplasm] + Inosine [periplasm] <=> H+ [cytosol] + Inosine [cytosol]

678. Indanyl Glucuronide M1 diffusion extracellular to periplasm (INV_M1tex)
   Indanyl Glucuronide M1 [extracellular space] <=> Indanyl Glucuronide M1 [periplasm]

679. Glucuronate transport in via proton symport Indanyl Glucuronide M1, periplasmatic (INV_M1t2pp)
   H+ [periplasm] + Indanyl Glucuronide M1 [periplasm] => H+ [cytosol] + Indanyl Glucuronide M1 [cytosol]

680. beta-glucuronidase reaction product export Indinavir, periplasmatic (INVtepp)
   Indinavir [cytosol] => Indinavir [periplasm]

681. Indinavir diffusion extracellular to periplasm (INVtex)
   Indinavir [extracellular space] <=> Indinavir [periplasm]

682. Isethionic acid diffusion extracellular to periplasm (ISETACtex)
   Isethionic acid [extracellular space] <=> Isethionic acid [periplasm]

683. isethionate transport via ABC system, periplasmatic (ISETACabcpp)
   ATP [cytosol] + H2O [cytosol] + Isethionic acid [periplasm] => ADP [cytosol] + H+ [cytosol] + Isethionic acid [cytosol] + phosphate [cytosol]

684. Isoniazid diffusion extracellular to periplasm (ISNZDtex)
   Isoniazid [extracellular space] <=> Isoniazid [periplasm]

685. Isoniazid permease, periplasmatic (ISNZDppp)
   Isoniazid [periplasm] <=> Isoniazid [cytosol]

686. Isosorbide 5-Mononitrate 2-Beta-D-Glucuronide diffusion extracellular to periplasm (ISOSORBIDE_5MN_GLCtex)
   Isosorbide 5-Mononitrate 2-Beta-D-Glucuronide [extracellular space] <=> Isosorbide 5-Mononitrate 2-Beta-D-Glucuronide [periplasm]

687. Glucuronate transport in via proton symport Isosorbide 5-Mononitrate 2-Beta-D-Glucuronide, periplasmatic (ISOSORBIDE_5MN_GLCt2pp)
   H+ [periplasm] + Isosorbide 5-Mononitrate 2-Beta-D-Glucuronide [periplasm] => H+ [cytosol] + Isosorbide 5-Mononitrate 2-Beta-D-Glucuronide [cytosol]

688. beta-glucuronidase reaction product export Isosorbide 5-Mononitrate, periplasmatic (ISOSORBIDE_5MNtepp)
   Isosorbide 5-Mononitrate [cytosol] => Isosorbide 5-Mononitrate [periplasm]

689. Isosorbide 5-Mononitrate  diffusion extracellular to periplasm (ISOSORBIDE_5MNtex)
   Isosorbide 5-Mononitrate [extracellular space] <=> Isosorbide 5-Mononitrate [periplasm]

690. Ketoprofen Glucuronide diffusion extracellular to periplasm (KPROFEN_GLCtex)
   Ketoprofen Glucuronide [extracellular space] <=> Ketoprofen Glucuronide [periplasm]

691. Glucuronate transport in via proton symport Ketoprofen Glucuronide, periplasmatic (KPROFEN_GLCt2pp)
   H+ [periplasm] + Ketoprofen Glucuronide [periplasm] => H+ [cytosol] + Ketoprofen Glucuronide [cytosol]

692. beta-glucuronidase reaction product export Ketoprofen (2-(3-Benzoylphenyl)Propionic Acid), periplasmatic (KPROFENtepp)
   Ketoprofen (2-(3-Benzoylphenyl)Propionic Acid) [cytosol] => Ketoprofen (2-(3-Benzoylphenyl)Propionic Acid) [periplasm]

693. Ketoprofen (2-(3-Benzoylphenyl)Propionic Acid) diffusion extracellular to periplasm (KPROFENtex)
   Ketoprofen (2-(3-Benzoylphenyl)Propionic Acid) [extracellular space] <=> Ketoprofen (2-(3-Benzoylphenyl)Propionic Acid) [periplasm]

694. potassium diffusion extracellular to periplasm (Ktex)
   potassium [extracellular space] <=> potassium [periplasm]

695. potassium transport via uniport reversible (facilitated diffusion), periplasmatic (Kt1rpp)
   potassium [periplasm] <=> potassium [cytosol]

696. potassium proton antiporter irreversible, periplasmatic (Kt3pp)
   H+ [periplasm] + potassium [cytosol] => H+ [cytosol] + potassium [periplasm]

697. Lactulose diffusion extracellular to periplasm (LACTLtex)
   Lactulose [extracellular space] <=> Lactulose [periplasm]

698. Lactulose transport via proton symport, periplasmatic (LACTLtpp)
   H+ [periplasm] + Lactulose [periplasm] <=> H+ [cytosol] + Lactulose [cytosol]

699. D-lactate diffusion extracellular to periplasm (LAC_Dtex)
   D-lactate [extracellular space] <=> D-lactate [periplasm]

700. D-Lactate Transport via Proton Symport, periplasmatic (D_LACt2pp)
   H+ [periplasm] + D-lactate [periplasm] <=> H+ [cytosol] + D-lactate [cytosol]

701. L-lactate diffusion extracellular to periplasm (LAC_Ltex)
   L-lactate [extracellular space] <=> L-lactate [periplasm]

702. L-Lactate Reversible Transport via Proton Symport, periplasmatic (L_LACt2rpp)
   H+ [periplasm] + L-lactate [periplasm] <=> H+ [cytosol] + L-lactate [cytosol]

703. Lactose diffusion extracellular to periplasm (LCTStex)
   Lactose [extracellular space] <=> Lactose [periplasm]

704. lactose transport via ABC system (import), periplasmatic (LCTSabcpp)
   ATP [cytosol] + H2O [cytosol] + Lactose [periplasm] => ADP [cytosol] + H+ [cytosol] + Lactose [cytosol] + phosphate [cytosol]

705. Lactose transport via proton symport, periplasmatic (LCTStpp)
   H+ [periplasm] + Lactose [periplasm] <=> H+ [cytosol] + Lactose [cytosol]

706. L-cysteate(1-) diffusion extracellular to periplasm (LCYSTtex)
   L-cysteate(1-) [extracellular space] <=> L-cysteate(1-) [periplasm]

707. L-cysteate transport via ABC system, periplasmatic (LCYSTabcpp)
   L-cysteate(1-) [periplasm] + ATP [cytosol] + H2O [cytosol] => L-cysteate(1-) [cytosol] + ADP [cytosol] + H+ [cytosol] + phosphate [cytosol]

708. L-leucine diffusion extracellular to periplasm (LEU_Ltex)
   L-leucine [extracellular space] <=> L-leucine [periplasm]

709. L-leucine transport via ABC system, periplasmatic (LEUabcpp)
   ATP [cytosol] + H2O [cytosol] + L-leucine [periplasm] => ADP [cytosol] + H+ [cytosol] + L-leucine [cytosol] + phosphate [cytosol]

710. L-leucine reversible transport via proton symport, periplasmatic (LEUt2rpp)
   H+ [periplasm] + L-leucine [periplasm] <=> H+ [cytosol] + L-leucine [cytosol]

711. Transport of L-Leucine via Sodium Symport, periplasmatic (LEUt4pp)
   L-leucine [periplasm] + Sodium [periplasm] => L-leucine [cytosol] + Sodium [cytosol]

712. beta-glucuronidase reaction product export Losartan-E3174/ losartan-M6, periplasmatic (LST4EXPtepp)
   Losartan-E3174/ losartan-M6 [cytosol] => Losartan-E3174/ losartan-M6 [periplasm]

713. Losartan-E3174/ losartan-M6 diffusion extracellular to periplasm (LST4EXPtex)
   Losartan-E3174/ losartan-M6 [extracellular space] <=> Losartan-E3174/ losartan-M6 [periplasm]

714. Losartan-N1-glucuronide diffusion extracellular to periplasm (LSTN1GLUCtex)
   Losartan-N1-glucuronide [extracellular space] <=> Losartan-N1-glucuronide [periplasm]

715. Glucuronate transport in via proton symport Losartan-N1-glucuronide, periplasmatic (LSTN1GLUCt2pp)
   H+ [periplasm] + Losartan-N1-glucuronide [periplasm] => H+ [cytosol] + Losartan-N1-glucuronide [cytosol]

716. Losartan-M4 (glucuronide derivative) diffusion extracellular to periplasm (LSTNM4tex)
   Losartan-M4 (glucuronide derivative) [extracellular space] <=> Losartan-M4 (glucuronide derivative) [periplasm]

717. Glucuronate transport in via proton symport Losartan-M4 (glucuronide derivative), periplasmatic (LSTNM4t2pp)
   H+ [periplasm] + Losartan-M4 (glucuronide derivative) [periplasm] => H+ [cytosol] + Losartan-M4 (glucuronide derivative) [cytosol]

718. Losartan-N2-glucuronide / Losartan-M7 diffusion extracellular to periplasm (LSTNM7tex)
   Losartan-N2-glucuronide / Losartan-M7 [extracellular space] <=> Losartan-N2-glucuronide / Losartan-M7 [periplasm]

719. Glucuronate transport in via proton symport Losartan-N2-glucuronide / Losartan-M7, periplasmatic (LSTNM7t2pp)
   H+ [periplasm] + Losartan-N2-glucuronide / Losartan-M7 [periplasm] => H+ [cytosol] + Losartan-N2-glucuronide / Losartan-M7 [cytosol]

720. beta-glucuronidase reaction product export Losartan, periplasmatic (LSTNtepp)
   Losartan [cytosol] => Losartan [periplasm]

721. Losartan diffusion extracellular to periplasm (LSTNtex)
   Losartan [extracellular space] <=> Losartan [periplasm]

722. Glycodeoxycholic Acid diffusion extracellular to periplasm (M01989tex)
   Glycodeoxycholic Acid [extracellular space] <=> Glycodeoxycholic Acid [periplasm]

723. Maltohexaose diffusion extracellular to periplasm (MALTHXtex)
   Maltohexaose [extracellular space] <=> Maltohexaose [periplasm]

724. maltohexaose transport via ABC system, periplasmatic (MALTHXabcpp)
   ATP [cytosol] + H2O [cytosol] + Maltohexaose [periplasm] => ADP [cytosol] + H+ [cytosol] + Maltohexaose [cytosol] + phosphate [cytosol]

725. maltotriose diffusion extracellular to periplasm (MALTTRtex)
   maltotriose [extracellular space] <=> maltotriose [periplasm]

726. Maltotriose transport via ABC system, periplasmatic (MALTTRabcpp), EC 3.6.3
   ATP [cytosol] + H2O [cytosol] + maltotriose [periplasm] => ADP [cytosol] + H+ [cytosol] + maltotriose [cytosol] + phosphate [cytosol]

727. Maltose diffusion extracellular to periplasm (MALTtex)
   Maltose [extracellular space] <=> Maltose [periplasm]

728. maltose transport via ABC system, periplasmatic (MALTabcpp), EC 3.6.3.19
   ATP [cytosol] + H2O [cytosol] + Maltose [periplasm] => ADP [cytosol] + H+ [cytosol] + Maltose [cytosol] + phosphate [cytosol]

729. maltose transport via PEP:Pyr PTS, periplasmatic (MALTptspp)
   Maltose [periplasm] + Phosphoenolpyruvate [cytosol] => Maltose 6-phosphate [cytosol] + Pyruvate [cytosol]

730. (S)-malate(2-) diffusion extracellular to periplasm (MAL_Ltex)
   L-malate [extracellular space] <=> L-malate [periplasm]

731. na1[c]/malate symporter, periplasmatic (MALNAtpp)
   L-malate [periplasm] + Sodium [periplasm] <=> L-malate [cytosol] + Sodium [cytosol]

732. L-malate reversible transport via proton symport, periplasmatic (MALt2rpp)
   H+ [periplasm] + L-malate [periplasm] <=> H+ [cytosol] + L-malate [cytosol]

733. Malate transport via proton symport (2 H), periplasmatic (MALt2_2pp)
   2 H+ [periplasm] + L-malate [periplasm] => 2 H+ [cytosol] + L-malate [cytosol]

734. D-Mannose 6-phosphate diffusion extracellular to periplasm (MAN6Ptex)
   D-Mannose 6-phosphate [extracellular space] <=> D-Mannose 6-phosphate [periplasm]

735. Mannose-6-phosphate transport via phosphate antiport, periplasmatic (MAN6Pt6_2pp)
   D-Mannose 6-phosphate [periplasm] + 2 phosphate [cytosol] => D-Mannose 6-phosphate [cytosol] + 2 phosphate [periplasm]

736. mannotriose (beta-1,4) diffusion extracellular to periplasm (MANTRtex)
   mannotriose (beta-1,4) [extracellular space] <=> mannotriose (beta-1,4) [periplasm]

737. mannotriose transport via ABC transporter, periplasmatic (MANTRabcpp)
   ATP [cytosol] + H2O [cytosol] + mannotriose (beta-1,4) [periplasm] => ADP [cytosol] + H+ [cytosol] + mannotriose (beta-1,4) [cytosol] + phosphate [cytosol]

738. D-Mannose diffusion extracellular to periplasm (MANtex)
   D-Mannose [extracellular space] <=> D-Mannose [periplasm]

739. mannose transport via ABC transporter, periplasmatic (MANabcpp)
   ATP [cytosol] + H2O [cytosol] + D-Mannose [periplasm] => ADP [cytosol] + H+ [cytosol] + D-Mannose [cytosol] + phosphate [cytosol]

740. D-mannose transport via PEP:Pyr PTS, periplasmatic (MANptspp)
   D-Mannose [periplasm] + Phosphoenolpyruvate [cytosol] => D-Mannose 6-phosphate [cytosol] + Pyruvate [cytosol]

741. Midazolam-Glucuronide diffusion extracellular to periplasm (MDZGLCtex)
   Midazolam-Glucuronide [extracellular space] <=> Midazolam-Glucuronide [periplasm]

742. Glucuronate transport in via proton symport Midazolam-glucuronide, periplasmatic (MDZGLCt2pp)
   H+ [periplasm] + Midazolam-Glucuronide [periplasm] => H+ [cytosol] + Midazolam-Glucuronide [cytosol]

743. Midazolam Glucuronide diffusion extracellular to periplasm (MDZ_GLCtex)
   Midazolam Glucuronide [extracellular space] <=> Midazolam Glucuronide [periplasm]

744. Glucuronate transport in via proton symport Midazolam Glucuronide, periplasmatic (MDZ_GLCt2pp)
   H+ [periplasm] + Midazolam Glucuronide [periplasm] => H+ [cytosol] + Midazolam Glucuronide [cytosol]

745. beta-glucuronidase reaction product export Midazolam, periplasmatic (MDZtepp)
   Midazolam [cytosol] => Midazolam [periplasm]

746. Midazolam diffusion extracellular to periplasm (MDZtex)
   Midazolam [extracellular space] <=> Midazolam [periplasm]

747. methanol diffusion extracellular to periplasm (MEOHtex)
   methanol [extracellular space] <=> methanol [periplasm]

748. Methanol Diffusion, periplasmatic (MEOHt2pp)
   methanol [periplasm] <=> methanol [cytosol]

749. L-methionyl-L-alanine diffusion extracellular to periplasm (METALAtex)
   L-methionyl-L-alanine [extracellular space] <=> L-methionyl-L-alanine [periplasm]

750. L-methionyl-L-alanine transport via ABC system, periplasmatic (METALAabcpp)
   ATP [cytosol] + H2O [cytosol] + L-methionyl-L-alanine [periplasm] => ADP [cytosol] + H+ [cytosol] + L-methionyl-L-alanine [cytosol] + phosphate [cytosol]

751. L-methionine-R-sulfoxide diffusion extracellular to periplasm (METSOX_R_Ltex)
   L-methionine-R-sulfoxide [extracellular space] <=> L-methionine-R-sulfoxide [periplasm]

752. L-methionine R-oxide transport via ABC system, periplasmatic (METSOX2abcpp)
   ATP [cytosol] + H2O [cytosol] + L-methionine-R-sulfoxide [periplasm] => ADP [cytosol] + H+ [cytosol] + L-methionine-R-sulfoxide [cytosol] + phosphate [cytosol]

753. L-Methionine Sulfoxide diffusion extracellular to periplasm (METSOX_S_Ltex)
   L-Methionine Sulfoxide [extracellular space] <=> L-Methionine Sulfoxide [periplasm]

754. L-methionine S-oxide transport via ABC system, periplasmatic (METSOX1abcpp)
   ATP [cytosol] + H2O [cytosol] + L-Methionine Sulfoxide [periplasm] => ADP [cytosol] + H+ [cytosol] + L-Methionine Sulfoxide [cytosol] + phosphate [cytosol]

755. D-Methionine diffusion extracellular to periplasm (MET_Dtex)
   D-Methionine [extracellular space] <=> D-Methionine [periplasm]

756. D-methionine transport via ABC system, periplasmatic (METDabcpp)
   ATP [cytosol] + H2O [cytosol] + D-Methionine [periplasm] => ADP [cytosol] + H+ [cytosol] + D-Methionine [cytosol] + phosphate [cytosol]

757. L-methionine diffusion extracellular to periplasm (MET_Ltex)
   L-methionine [extracellular space] <=> L-methionine [periplasm]

758. magnesium diffusion extracellular to periplasm (MG2tex)
   magnesium [extracellular space] <=> magnesium [periplasm]

759. magnesium transport via ABC system, periplasmatic (MG2abcpp)
   ATP [cytosol] + H2O [cytosol] + magnesium [periplasm] => ADP [cytosol] + H+ [cytosol] + magnesium [cytosol] + phosphate [cytosol]

760. magnesium transport in/out via permease (no H+), periplasmatic (MGt5pp)
   magnesium [cytosol] <=> magnesium [periplasm]

761. Misonidazole Glucuronide diffusion extracellular to periplasm (MISO_GLCtex)
   Misonidazole Glucuronide [extracellular space] <=> Misonidazole Glucuronide [periplasm]

762. Glucuronate transport in via proton symport Misonidazole Glucuronide, periplasmatic (MISO_GLCt2pp)
   H+ [periplasm] + Misonidazole Glucuronide [periplasm] => H+ [cytosol] + Misonidazole Glucuronide [cytosol]

763. beta-glucuronidase reaction product export Misonidazole, periplasmatic (MISOtepp)
   Misonidazole [cytosol] => Misonidazole [periplasm]

764. Misonidazole diffusion extracellular to periplasm (MISOtex)
   Misonidazole [extracellular space] <=> Misonidazole [periplasm]

765. Menaquinone Secretion/ Uptake (Menaquinone 8), periplasmatic (MK8tpp)
   Menaquinone 8 [cytosol] <=> Menaquinone 8 [periplasm]

766. Menaquinone 8 diffusion extracellular to periplasm (MQN8tex)
   Menaquinone 8 [extracellular space] <=> Menaquinone 8 [periplasm]

767. Mn2+ diffusion extracellular to periplasm (MN2tex)
   Mn2+ [extracellular space] <=> Mn2+ [periplasm]

768. manganese transport via ABC system, periplasmatic (MNabcpp)
   ATP [cytosol] + H2O [cytosol] + Mn2+ [periplasm] => ADP [cytosol] + H+ [cytosol] + Mn2+ [cytosol] + phosphate [cytosol]

769. manganese transport in via proton symport, periplasmatic (MNt2pp)
   H+ [periplasm] + Mn2+ [periplasm] => H+ [cytosol] + Mn2+ [cytosol]

770. D-Mannitol diffusion extracellular to periplasm (MNLtex)
   D-Mannitol [extracellular space] <=> D-Mannitol [periplasm]